One subsystem of iRHx_blood_KO_ppc.smbl (St659/SodalisFBAEvolution), a genome-scale metabolic model of an organism or community that the file does not name: 52 reactions.
The model file names no subsystems; reactions are grouped by the subsystem or pathway that their identifiers have in BiGG, VMH, KEGG or MetaCyc, so a group may be only a fragment of its pathway.

1. Acylphosphatase (C18:1)
   H2O + Octadecanoyl-phosphate (n-C18:1) -> 2 H+ + Octadecenoate (n-C18:1) + Phosphate  (cytosol)

2. Cardiolipin synthase (periplasmic, n-C12:0)
   2 Phosphatidylglycerol (didodecanoyl, n-C12:0) <-> Cardiolipin (tetradodecanoyl, n-C12:0) + Glycerol  (periplasm)

3. Cardiolipin synthase (periplasmic, n-C14:0)
   2 Phosphatidylglycerol (ditetradecanoyl, n-C14:0) <-> Cardiolipin (tetratetradecanoyl, n-C14:0) + Glycerol  (periplasm)

4. Cardiolipin synthase (periplasmic, n-C14:1)
   2 Phosphatidylglycerol (ditetradec-7-enoyl, n-C14:1) <-> Cardiolipin (tetratetradec-7-enoyl, n-C14:1) + Glycerol  (periplasm)

5. Cardiolipin synthase (periplasmic, n-C16:0)
   2 Phosphatidylglycerol (dihexadecanoyl, n-C16:0) <-> Cardiolipin (tetrahexadecanoyl, n-C16:0) + Glycerol  (periplasm)

6. Cardiolipin synthase (periplasmic, n-C16:1)
   2 Phosphatidylglycerol (dihexadec-9-enoyl, n-C16:1) <-> Cardiolipin (tetrahexadec-9-enoyl, n-C16:1) + Glycerol  (periplasm)

7. Cardiolipin synthase (periplasmic, n-C18:0)
   2 Phosphatidylglycerol (dioctadecanoyl, n-C18:0) <-> Cardiolipin (tetraoctadecanoyl, n-C18:0) + Glycerol  (periplasm)

8. Cardiolipin synthase (periplasmic, n-C18:1)
   2 Phosphatidylglycerol (dioctadec-11-enoyl, n-C18:1) <-> Cardiolipin (tetraoctadec-11-enoyl, n-C18:1) + Glycerol  (periplasm)

9. Glycerophosphodiester phosphodiesterase (Glycerophosphocholine), EC 3.1.4.2, 3.1.4.46
   Sn-Glycero-3-phosphocholine + H2O -> Choline C5H14NO + Glycerol 3-phosphate + H+  (cytosol)

10. Acyl-phosphate:glycerol-3-phosphate acyltransferase (C12:0)
   Dodecanoly-phosphate (n-C12:0) + Glycerol 3-phosphate -> 1-dodecanoyl-sn-glycerol 3-phosphate + H+ + Phosphate  (cytosol)

11. Acyl-phosphate:glycerol-3-phosphate acyltransferase (C14:0)
   Glycerol 3-phosphate + Tetradecanoyl-phosphate (n-C14:0) -> 1-tetradecanoyl-sn-glycerol 3-phosphate + H+ + Phosphate  (cytosol)

12. Acyl-phosphate:glycerol-3-phosphate acyltransferase (C14:1)
   Glycerol 3-phosphate + Tetradecanoyl-phosphate (n-C14:1) -> 1-tetradec-7-enoyl-sn-glycerol 3-phosphate + H+ + Phosphate  (cytosol)

13. Acyl-phosphate:glycerol-3-phosphate acyltransferase (C16:0)
   Glycerol 3-phosphate + Hexadecanoyl-phosphate (n-C16:0) -> 1-hexadecanoyl-sn-glycerol 3-phosphate + H+ + Phosphate  (cytosol)

14. Acyl-phosphate:glycerol-3-phosphate acyltransferase (C16:1)
   Glycerol 3-phosphate + Hexadecanoyl-phosphate (n-C16:1) -> 1-hexadec-9-enoyl-sn-glycerol 3-phosphate + H+ + Phosphate  (cytosol)

15. Acyl-phosphate:glycerol-3-phosphate acyltransferase (C18:0)
   Glycerol 3-phosphate + Octadecanoyl-phosphate (n-C18:0) -> 1-octadecanoyl-sn-glycerol 3-phosphate + H+ + Phosphate  (cytosol)

16. Acyl-phosphate:glycerol-3-phosphate acyltransferase (C18:1)
   Glycerol 3-phosphate + Octadecanoyl-phosphate (n-C18:1) -> 1-octadec-11-enoyl-sn-glycerol 3-phosphate + H+ + Phosphate  (cytosol)

17. 1-octadec-7-enoyl-sn-glycerol 3-phosphate O-acyltransferase (n-C18:1), EC 2.3.1.51
   1-octadec-11-enoyl-sn-glycerol 3-phosphate + Cis-octadec-11-enoyl-[acyl-carrier protein] (n-C18:1) -> Acyl carrier protein + 1,2-dioctadec-11-enoyl-sn-glycerol 3-phosphate  (cytosol)

18. CDP-diacylglycerol synthetase (n-C18:1), EC 2.7.7.41
   CTP C9H12N3O14P3 + H+ + 1,2-dioctadec-11-enoyl-sn-glycerol 3-phosphate -> CDP-1,2-dioctadec-11-enoylglycerol + Diphosphate  (cytosol)

19. CDP-Diacylglycerol pyrophostatase (n-C18:1), EC 3.6.1.26
   CDP-1,2-dioctadec-11-enoylglycerol + H2O -> CMP C9H12N3O8P + 2 H+ + 1,2-dioctadec-11-enoyl-sn-glycerol 3-phosphate  (cytosol)

20. Phosphatidate phosphatase (n-C18:1)
   H2O + 1,2-dioctadec-11-enoyl-sn-glycerol 3-phosphate -> 1,2-Diacyl-sn-glycerol (dioctadec-11-enoyl, n-C18:1) + Phosphate  (cytosol)

21. Diacylglycerol kinase (n-C18:1)
   1,2-Diacyl-sn-glycerol (dioctadec-11-enoyl, n-C18:1) + ATP C10H12N5O13P3 -> ADP C10H12N5O10P2 + H+ + 1,2-dioctadec-11-enoyl-sn-glycerol 3-phosphate  (cytosol)

22. Phosphatidylglycerol synthase (n-C18:1), EC 2.7.8.5
   CDP-1,2-dioctadec-11-enoylglycerol + Glycerol 3-phosphate -> CMP C9H12N3O8P + H+ + Phosphatidylglycerophosphate (dioctadec-11-enoyl, n-C18:1)  (cytosol)

23. Phosphatidylglycerol phosphate phosphatase (n-C18:1), EC 3.1.3.27
   H2O + Phosphatidylglycerophosphate (dioctadec-11-enoyl, n-C18:1) -> Phosphatidylglycerol (dioctadec-11-enoyl, n-C18:1) + Phosphate  (cytosol)

24. Cyclopropane fatty acid synthase (Phosphatidylglycerol, n-C18:0), EC 2.1.1.79
   2 S-Adenosyl-L-methionine + Phosphatidylglycerol (dioctadec-11-enoyl, n-C18:1) -> 2 S-Adenosyl-L-homocysteine + Cyclopropane phosphatidylglycerol (dioctadec-11,12-cyclo-anoyl, n-C18:0 cyclo) + 2 H+  (cytosol)

25. Phosphatidylserine syntase (n-C18:1), EC 2.7.8.8
   CDP-1,2-dioctadec-11-enoylglycerol + L-Serine -> CMP C9H12N3O8P + H+ + Phosphatidylserine (dioctadec-11-enoyl, n-C18:1)  (cytosol)

26. Phosphatidylserine decarboxylase (n-C18:1), EC 4.1.1.65
   H+ + Phosphatidylserine (dioctadec-11-enoyl, n-C18:1) -> CO2 + Phosphatidylethanolamine (dioctadec-11-enoyl, n-C18:1)  (cytosol)

27. Glycerophosphodiester phosphodiesterase (Glycerophosphoethanolamine), EC 3.1.4.2, 3.1.4.46
   Sn-Glycero-3-phosphoethanolamine + H2O -> Ethanolamine + Glycerol 3-phosphate + H+  (cytosol)

28. Glycerophosphodiester phosphodiesterase (Glycerophosphoserine), EC 3.1.4.46
   Glycerophosphoserine + H2O -> Glycerol 3-phosphate + H+ + L-Serine  (cytosol)

29. Glycerophosphodiester phosphodiesterase (Glycerophosphoinositol), EC 3.1.4.44
   Sn-Glycero-3-phospho-1-inositol + H2O -> Glycerol 3-phosphate + H+ + Myo-Inositol  (cytosol)

30. Lysophospholipase L2 (2-acylglycerophosphoglycerol, n-C18:1)
   2-Acyl-sn-glycero-3-phosphoglycerol (n-C18:1) + H2O -> Glycerophosphoglycerol + H+ + Octadecenoate (n-C18:1)  (cytosol)

31. Glycerophosphodiester phosphodiesterase (Glycerophosphoglycerol), EC 3.1.4.46
   Glycerophosphoglycerol + H2O -> Glycerol 3-phosphate + Glycerol + H+  (cytosol)

32. Phosphatidate phosphatase (n-C12:0)
   H2O + 1,2-didodecanoyl-sn-glycerol 3-phosphate -> 1,2-Diacyl-sn-glycerol (didodecanoyl, n-C12:0) + Phosphate  (cytosol)

33. Phosphatidate phosphatase (n-C14:0)
   H2O + 1,2-ditetradecanoyl-sn-glycerol 3-phosphate -> 1,2-Diacyl-sn-glycerol (ditetradecanoyl, n-C14:0) + Phosphate  (cytosol)

34. Phosphatidate phosphatase (n-C14:1)
   H2O + 1,2-ditetradec-7-enoyl-sn-glycerol 3-phosphate -> 1,2-Diacyl-sn-glycerol (ditetradec-7-enoyl, n-C14:1) + Phosphate  (cytosol)

35. Phosphatidate phosphatase (n-C16:0), EC 3.1.3.4
   H2O + 1,2-dihexadecanoyl-sn-glycerol 3-phosphate -> 1,2-Diacyl-sn-glycerol (dihexadecanoyl, n-C16:0) + Phosphate  (cytosol)

36. Phosphatidate phosphatase (n-C16:1)
   H2O + 1,2-dihexadec-9-enoyl-sn-glycerol 3-phosphate -> 1,2-Diacyl-sn-glycerol (dihexadec-9-enoyl, n-C16:1) + Phosphate  (cytosol)

37. Phosphatidate phosphatase (n-C18:0)
   H2O + 1,2-dioctadecanoyl-sn-glycerol 3-phosphate -> 1,2-Diacyl-sn-glycerol (dioctadecanoyl, n-C18:0) + Phosphate  (cytosol)

38. Phosphatidylglycerol phosphate phosphatase (n-C14:0), EC 3.1.3.27
   H2O + Phosphatidylglycerophosphate (didodecanoyl, n-C12:0) -> Phosphatidylglycerol (didodecanoyl, n-C12:0) + Phosphate  (cytosol)

39. Phosphatidylglycerol phosphate phosphatase (n-C14:0)
   H2O + Phosphatidylglycerophosphate (ditetradecanoyl, n-C14:0) -> Phosphatidylglycerol (ditetradecanoyl, n-C14:0) + Phosphate  (cytosol)

40. Phosphatidylglycerol phosphate phosphatase (n-C14:1)
   H2O + Phosphatidylglycerophosphate (ditetradec-7-enoyl, n-C14:1) -> Phosphatidylglycerol (ditetradec-7-enoyl, n-C14:1) + Phosphate  (cytosol)

41. Phosphatidylglycerol phosphate phosphatase (n-C16:0), EC 3.1.3.27
   H2O + Phosphatidylglycerophosphate (dihexadecanoyl, n-C16:0) -> Phosphatidylglycerol (dihexadecanoyl, n-C16:0) + Phosphate  (cytosol)

42. Phosphatidylglycerol phosphate phosphatase (n-C16:1), EC 3.1.3.27
   H2O + Phosphatidylglycerophosphate (dihexadec-9-enoyl, n-C16:1) -> Phosphatidylglycerol (dihexadec-9-enoyl, n-C16:1) + Phosphate  (cytosol)

43. Phosphatidylglycerol phosphate phosphatase (n-C18:0), EC 3.1.3.27
   H2O + Phosphatidylglycerophosphate (dioctadecanoyl, n-C18:0) -> Phosphatidylglycerol (dioctadecanoyl, n-C18:0) + Phosphate  (cytosol)

44. Phosphatidylglycerol phosphate phosphatase (periplasm, n-C18:1), EC 3.1.3.27
   H2O + Phosphatidylglycerophosphate (dioctadec-11-enoyl, n-C18:1) -> Phosphatidylglycerol (dioctadec-11-enoyl, n-C18:1) + Phosphate  (periplasm)

45. Phospholipase A2 (phosphatidylglycerol, n-C18:1) (periplasm)
   H2O + Phosphatidylglycerol (dioctadec-11-enoyl, n-C18:1) -> 1-Acyl-sn-glycero-3-phosphoglycerol (n-C18:1) + H+ + Octadecenoate (n-C18:1)  (periplasm)

46. Lysophospholipase L1 (2-acylglycerophosphoglycerol, n-C18:1) (periplasm)
   1-Acyl-sn-glycero-3-phosphoglycerol (n-C18:1) + H2O -> Glycerophosphoglycerol + H+ + Octadecenoate (n-C18:1)  (periplasm)

47. Phosphatidylserine decarboxylase (n-C12:0), EC 4.1.1.65
   H+ + Phosphatidylserine (didodecanoyl, n-C12:0) -> CO2 + Phosphatidylethanolamine (didodecanoyl, n-C12:0)  (cytosol)

48. Phosphatidylserine decarboxylase (n-C14:0)
   H+ + Phosphatidylserine (ditetradecanoyl, n-C14:0) -> CO2 + Phosphatidylethanolamine (ditetradecanoyl, n-C14:0)  (cytosol)

49. Phosphatidylserine decarboxylase (n-C14:1)
   H+ + Phosphatidylserine (ditetradec-7-enoyl, n-C14:1) -> CO2 + Phosphatidylethanolamine (ditetradec-7-enoyl, n-C14:1)  (cytosol)

50. Phosphatidylserine decarboxylase (n-C16:0), EC 4.1.1.65
   H+ + Phosphatidylserine (dihexadecanoyl, n-C16:0) -> CO2 + Phosphatidylethanolamine (dihexadecanoyl, n-C16:0)  (cytosol)

51. Phosphatidylserine decarboxylase (n-C16:1), EC 4.1.1.65
   H+ + Phosphatidylserine (dihexadec-9-enoyl, n-C16:1) -> CO2 + Phosphatidylethanolamine (dihexadec-9enoyl, n-C16:1)  (cytosol)

52. Phosphatidylserine decarboxylase (n-C18:0), EC 4.1.1.65
   H+ + Phosphatidylserine (dioctadecanoyl, n-C18:0) -> CO2 + Phosphatidylethanolamine (dioctadecanoyl, n-C18:0)  (cytosol)

Subsystem: Glycerophospholipid metabolism